Pathway: Nicotinate and nicotinamide metabolism - Mycolicibacterium smegmatis INHR2
KEGG pathway msh00760
Organism: Mycolicibacterium smegmatis INHR2 (Prokaryotes > Bacteria > Actinomycetota > Mycolicibacterium)
Derived from the reference map by orthology, which does not show that the pathway is active here.
Class: Metabolism > Metabolism of cofactors and vitamins

NAD biosynthesis, aspartate => quinolinate => NAD (module M00115, complete in this genome):
Step 1: L-Aspartate => Iminoaspartate. L-Aspartate + Oxygen <=> Iminoaspartate + Hydrogen peroxide (R00481, EC 1.4.3.16). Catalysed by L-aspartate oxidase: LI98_15920.
Step 2: Iminoaspartate => Quinolinate. Quinolinate + 2 H2O + Orthophosphate <=> Iminoaspartate + Glycerone phosphate (R04292, EC 2.5.1.72). Catalysed by quinolinate synthase: LI98_15915.
Step 3: Quinolinate => Nicotinate D-ribonucleotide. Nicotinate D-ribonucleotide + Diphosphate + CO2 <=> Quinolinate + 5-Phospho-alpha-D-ribose 1-diphosphate (R03348, EC 2.4.2.19). Catalysed by nicotinate-nucleotide pyrophosphorylase (carboxylating): LI98_15925.
Step 4: Nicotinate D-ribonucleotide <=> Deamino-NAD+. ATP + Nicotinate D-ribonucleotide <=> Diphosphate + Deamino-NAD+ (R03005, EC 2.7.7.18). Catalysed by nicotinate-nucleotide adenylyltransferase: LI98_22680.
Step 5: Deamino-NAD+ => NAD+. ATP + Deamino-NAD+ + L-Glutamine + H2O <=> AMP + Diphosphate + NAD+ + L-Glutamate (R00257, EC 6.3.5.1). Catalysed by NAD+ synthase (glutamine-hydrolysing): nadE (LI98_22845).

Further reactions:
- Maleic acid <=> Fumarate (R01087, EC 5.2.1.1). Catalysed by maleate isomerase: LI98_22810, LI98_19845, LI98_06575, LI98_12425.
- 2,6-Dihydroxypyridine => 2,3,6-Trihydroxypyridine. 2,6-Dihydroxypyridine + Oxygen + NADH + H+ <=> 2,3,6-Trihydroxypyridine + NAD+ + H2O (R04130, EC 1.14.13.10). Catalysed by 2,6-dihydroxypyridine 3-monooxygenase: LI98_32085.
- Succinate semialdehyde => Succinate. Succinate semialdehyde + NAD+ + H2O <=> Succinate + NADH + H+ (R00713, EC 1.2.1.16). Catalysed by succinate-semialdehyde dehydrogenase / glutarate-semialdehyde dehydrogenase: LI98_33130, LI98_27390, LI98_31910, LI98_14975, LI98_02890, LI98_12390, LI98_29245, LI98_16425.
- Succinate semialdehyde => Succinate. Succinate semialdehyde + NADP+ + H2O <=> Succinate + NADPH + H+ (R00714, EC 1.2.1.16, 1.2.1.79). Catalysed by succinate-semialdehyde dehydrogenase / glutarate-semialdehyde dehydrogenase: LI98_33130, LI98_27390, LI98_31910, LI98_14975, LI98_02890, LI98_12390, LI98_29245, LI98_16425.
- Nicotinate D-ribonucleotide <=> Nicotinate. Nicotinate D-ribonucleotide + Diphosphate + ADP + Orthophosphate <=> Nicotinate + 5-Phospho-alpha-D-ribose 1-diphosphate + ATP + H2O + H+ (R01724, EC 6.3.4.21). Catalysed by nicotinate phosphoribosyltransferase: LI98_24295.
- Nicotinate D-ribonucleotide => Nicotinate D-ribonucleoside. Nicotinate D-ribonucleotide + H2O <=> Nicotinate D-ribonucleoside + Orthophosphate (R03346, EC 3.1.3.5). Catalysed by 5'-nucleotidase: LI98_12200; 5'/3'-nucleotidase: LI98_33710.
- Nicotinate D-ribonucleoside <=> Nicotinate. Nicotinate D-ribonucleoside + Orthophosphate <=> Nicotinate + alpha-D-Ribose 1-phosphate + H+ (R02295, EC 2.4.2.1). Catalysed by purine-nucleoside phosphorylase: LI98_08495.
- Deamino-NAD+ => Nicotinate D-ribonucleotide. Deamino-NAD+ + H2O <=> AMP + Nicotinate D-ribonucleotide (R03004, EC 3.6.1.22, 3.6.1.9). Catalysed by NAD+ diphosphatase: LI98_09720; nucleoside triphosphate diphosphatase: LI98_26805.
- Nicotinamide => Nicotinate. Nicotinamide + H2O <=> Nicotinate + Ammonia (R01268, EC 3.5.1.19). Catalysed by nicotinamidase/pyrazinamidase: LI98_32170.
- NAD+ => Nicotinamide D-ribonucleotide. NAD+ + H2O <=> AMP + Nicotinamide D-ribonucleotide (R00103, EC 3.6.1.22, 3.6.1.9). Catalysed by NAD+ diphosphatase: LI98_09720; nucleoside triphosphate diphosphatase: LI98_26805.
- Nicotinamide D-ribonucleotide <=> NAD+. ATP + Nicotinamide D-ribonucleotide <=> Diphosphate + NAD+ (R00137, EC 2.7.7.18). Catalysed by nicotinate-nucleotide adenylyltransferase: LI98_22680.
- NAD+ => NADP+. ATP + NAD+ <=> ADP + NADP+ (R00104, EC 2.7.1.23). Catalysed by NAD+ kinase: ppnK (LI98_18640).
- NAD+ <=> NADP+. NADPH + NAD+ <=> NADP+ + NADH (R00112, EC 1.6.1.1). Catalysed by NAD(P) transhydrogenase: LI98_13675.
- NAD+ => Nicotinamide. NAD+ + Histone N6-acetyl-L-lysine + H2O <=> Nicotinamide + Histone-L-lysine + O-Acetyl-ADP-ribose + H+ (R10633, EC 2.3.1.286). Catalysed by NAD-dependent protein deacetylase/lipoamidase: LI98_25605.
- NAD+ => Nicotinamide. NAD+ + Protein N6-acetyl-L-lysine + H2O <=> Nicotinamide + Protein lysine + O-Acetyl-ADP-ribose + H+ (R10634, EC 2.3.1.286). Catalysed by NAD-dependent protein deacetylase/lipoamidase: LI98_25605.
- NAD+ <=> NADP+. NADPH + NAD+ + H+ <=> NADP+ + NADH + H+ (R13176, EC 7.1.1.1). Catalysed by proton-translocating NAD(P)+ transhydrogenase subunit alpha: LI98_00555, LI98_00760, LI98_00765, LI98_20390; proton-translocating NAD(P)+ transhydrogenase subunit beta: pntB (LI98_00550), LI98_00755, pntB (LI98_20385).
- Nicotinamide D-ribonucleotide => Nicotinate D-ribonucleotide. Nicotinamide D-ribonucleotide + H2O <=> Nicotinate D-ribonucleotide + Ammonia (R02322, EC 3.5.1.42). Catalysed by nicotinamide-nucleotide amidase: LI98_13405.
- Nicotinamide D-ribonucleotide => Nicotinamide-beta-riboside. Nicotinamide D-ribonucleotide + H2O <=> Nicotinamide-beta-riboside + Orthophosphate (R02323, EC 3.1.3.5). Catalysed by 5'-nucleotidase: LI98_12200; 5'/3'-nucleotidase: LI98_33710.
- Nicotinamide-beta-riboside <=> Nicotinamide. Nicotinamide-beta-riboside + Orthophosphate <=> Nicotinamide + alpha-D-Ribose 1-phosphate (R02294, EC 2.4.2.1). Catalysed by purine-nucleoside phosphorylase: LI98_08495.

Modules complete in this genome:
- NAD biosynthesis, aspartate => quinolinate => NAD (M00115)
